Galactose metabolism in Enterococcus faecalis B1005
Subsystem of AGORA2 Enterococcus faecalis B1005, a genome-scale metabolic model of Enterococcus faecalis B1005, version 2.01. It holds 8 reactions and 13 genes.

1. galactose-6-phosphate isomerase, EC 5.3.1.26
   6-Phospho-D-galactose <=> D-Tagatose 6-phosphate  (cytosol)
   Genes: SMW_RS12390 or SMW_RS12385
   MetaNetX MNXR55526

2. b-galactosidase, EC 3.2.1.23
   H2O + Lactose => D-Galactose + D-glucose  (cytosol)
   Genes: SMW_RS12250
   MetaNetX MNXR93705

3. Galactokinase, EC 2.7.1.6
   ATP + D-Galactose => ADP + D-galactopyranose 1-phosphate + H+  (cytosol)
   Genes: SMW_RS08715
   MetaNetX MNXR32659

4. Galactose-1-Phosphate Uridylyltransferase, EC 2.7.7.10, 2.7.7.64
   D-galactopyranose 1-phosphate + H+ + UTP <=> Diphosphate + UDP-D-galactose(2-)  (cytosol)
   Genes: SMW_RS16720 or SMW_RS08725
   Rhea 14212; KEGG R00502; MetaNetX MNXR100014

5. UDPglucose 4-Epimerase, EC 5.1.3.2
   UDPglucose <=> UDP-D-galactose(2-)  (cytosol)
   Genes: SMW_RS16725 or SMW_RS14010 or SMW_RS08720 or SMW_RS06630
   KEGG R00291; MetaNetX MNXR105057

6. UDPglucose-Hexose-1-Phosphate Uridylyltransferase, EC 2.7.7.12
   D-galactopyranose 1-phosphate + UDPglucose <=> D-Glucose 1-phosphate + UDP-D-galactose(2-)  (cytosol)
   KEGG R00955; MetaNetX MNXR105090

7. UTP-Glucose-1-Phosphate Uridylyltransferase, EC 2.7.7.9
   D-Glucose 1-phosphate + H+ + UTP <=> Diphosphate + UDPglucose  (cytosol)
   Genes: SMW_RS11975
   MetaNetX MNXR69105

8. Tagatose-bisphosphate aldolase, EC 4.1.2.40
   D-Tagatose 1,6-biphosphate <=> Dihydroxyacetone phosphate + Glyceraldehyde 3-phosphate  (cytosol)
   Genes: SMW_RS12260 or SMW_RS06880
   MetaNetX MNXR51075